Riboflavin metabolism in Methylobacterium radiotolerans
Subsystem of Methylobacterium_SEED_model (roschlec/phdproject), a genome-scale metabolic model of Methylobacterium radiotolerans. It holds 9 reactions and 8 genes.
The model file names no subsystems; reactions are grouped by the subsystem or pathway that their identifiers have in BiGG, VMH, KEGG or MetaCyc, so a group may be only a fragment of its pathway.

reaction | equation | compartment | EC | gene rule | PMID
D ribulose 5 phosphate formate lyase L 3 4 dihydroxybutan 2 one 4 phosphate forming | D-Ribulose5-phosphate -> Formate + H+ + 3-4-dihydroxy-2-butanone4-phosphate | cytosol_0 | 4.1.99.12 | fig|6666666.295457.peg.2701 and fig|6666666.295457.peg.2701 | -
5 amino 6 D ribitylaminouracil butanedionetransferase | 4--1-D-Ribitylamino-5-aminouracil + 3-4-dihydroxy-2-butanone4-phosphate <-> 2 H2O + Phosphate + H+ + 6-7-Dimethyl-8--1-D-ribityllumazine | cytosol_0 | 2.5.1.78 | fig|6666666.295457.peg.3917 | -
6 7 Dimethyl 8 1 D ribityllumazine 6 7 dimethyl 8 1 D ribityllumazine 2 3 butanediyltransferase | H+ + 2 6-7-Dimethyl-8--1-D-ribityllumazine -> Riboflavin + 4--1-D-Ribitylamino-5-aminouracil | cytosol_0 | 2.5.1.9 | fig|6666666.295457.peg.3898 | -
ATP:riboflavin 5'-phosphotransferase | ATP + Riboflavin <-> ADP + FMN + H+ | cytosol_0 | 2.7.1.26 | fig|6666666.295457.peg.876 and fig|6666666.295457.peg.876 | -
ATP:FMN adenylyltransferase | ATP + FMN -> PPi + FAD | cytosol_0 | 2.7.7.2 | fig|6666666.295457.peg.876 and fig|6666666.295457.peg.876 | -
GTP 7 8 8 9 dihydrolase diphosphate forming | 3 H2O + GTP -> PPi + Formate + 3 H+ + 2,5-Diamino-6-(5'-phosphoribosylamino)-4-pyrimidineone | cytosol_0 | 3.5.4.25 | fig|6666666.295457.peg.2701 | -
2 5 Diamino 6 hydroxy 4 5 phosphoribosylamino pyrimidine 2 aminohydrolase | H2O + H+ + 2,5-Diamino-6-(5'-phosphoribosylamino)-4-pyrimidineone -> NH3 + 5-Amino-6--5-phosphoribosylaminouracil | cytosol_0 | 3.5.4.26 | (fig|6666666.295457.peg.3897 and fig|6666666.295457.peg.3897) or (fig|6666666.295457.peg.4001 or fig|6666666.295457.peg.4690 or fig|6666666.295457.peg.5318) | -
5-amino-6-(5-phosphoribitylamino)uracil:NADP+ 1'-oxidoreductase | NADP + 5-Amino-6--5-phosphoribitylaminouracil <-> NADPH + H+ + 5-Amino-6--5-phosphoribosylaminouracil | cytosol_0 | 1.1.1.193 | fig|6666666.295457.peg.3897 or fig|6666666.295457.peg.3897 | -
pyrimidine phosphatase | 5-Amino-6--5-phosphoribitylaminouracil + H2O -> 4--1-D-Ribitylamino-5-aminouracil + Phosphate | cytosol_0 | 3.1.3.-, 3.1.3.104 | unknown gene | -

Genes: fig|6666666.295457.peg.2701, fig|6666666.295457.peg.876, fig|6666666.295457.peg.3917, fig|6666666.295457.peg.3898, fig|6666666.295457.peg.3897, fig|6666666.295457.peg.4001, fig|6666666.295457.peg.4690, fig|6666666.295457.peg.5318